Cardiolipin Biosynthesis CL(14:0/15:0/19:0/i-20:0) (SMP0199445)

Organism: Homo sapiens
Category: Metabolic

Summary
Cardiolipin (CL) is an important component of the inner mitochondrial membrane where it constitutes about 20% of the total lipid composition. It is essential for the optimal function of numerous enzymes that are involved in mitochondrial energy metabolism (Wikipedia). Cardiolipin biosynthesis occurs mainly in the mitochondria, but there also exists an alternative synthesis route for CDP-diacylglycerol that takes place in the endoplasmic reticulum. This second route may supplement this pathway. All membrane-localized enzymes are coloured dark green in the image. First, dihydroxyacetone phosphate (or glycerone phosphate) from glycolysis is used by the cytosolic enzyme glycerol-3-phosphate dehydrogenase [NAD(+)] to synthesize sn-glycerol 3-phosphate. Second, the mitochondrial outer membrane enzyme glycerol-3-phosphate acyltransferase esterifies an acyl-group to the sn-1 position of sn-glycerol 3-phosphate to form 1-acyl-sn-glycerol 3-phosphate (lysophosphatidic acid or LPA). Third, the enzyme 1-acyl-sn-glycerol-3-phosphate acyltransferase converts LPA into phosphatidic acid (PA or 1,2-diacyl-sn-glycerol 3-phosphate) by esterifying an acyl-group to the sn-2 position of the glycerol backbone. PA is then transferred to the inner mitochondrial membrane to continue cardiolipin synthesis. Fourth, magnesium-dependent phosphatidate cytidylyltransferase catalyzes the conversion of PA into CDP-diacylglycerol. Fifth, CDP-diacylglycerol--glycerol-3-phosphate 3-phosphatidyltransferase synthesizes phosphatidylglycerophosphate (PGP). Sixth, phosphatidylglycerophosphatase and protein-tyrosine phosphatase dephosphorylates PGP to form phosphatidylglycerol (PG). Last, cardiolipin synthase catalyzes the synthesis of cardiolipin by transferring a phosphatidyl group from a second CDP-diacylglycerol to PG. It requires a divalent metal cation cofactor.

References
PMID 16678169, PMID 21173190, PMID 22409430, PMID 16460752, PMID 24549054, PMID 7772607, PMID 14702039, PMID 17974005